L-leucine biosynthesis in [Clostridium] innocuum
Subsystem of Clostridium_innocuum_HFG2 (aitorres2/Analysis-of-Metabolic-Interactions-in-a-Synthetic-Consortium-Including-Butyrogenic-Gut-Microbes), a genome-scale metabolic model of [Clostridium] innocuum. It holds 10 reactions and 6 genes.

1. (2R,3S)-3-methylmalate:NAD+ oxidoreductase, EC 1.1.1.85
   NAD + D-erythro-3-Methylmalate => CO2 + NADH + 2-Oxobutyrate  (cytosol)
   Genes: contig_15_15769_16827

2. L-Leucine:2-oxoglutarate aminotransferase, EC 2.6.1.42
   2-Oxoglutarate + L-Leucine <=> L-Glutamate + 4MOP  (cytosol)
   Genes: contig_4_52524_51496

3. L-Valine:2-oxoglutarate aminotransferase, EC 2.6.1.42
   2-Oxoglutarate + L-Valine <=> L-Glutamate + 3-Methyl-2-oxobutanoate  (cytosol)
   Genes: contig_4_52524_51496

4. L-Isoleucine:2-oxoglutarate aminotransferase, EC 2.6.1.42
   2-Oxoglutarate + L-Isoleucine <=> L-Glutamate + 3MOP  (cytosol)
   Genes: contig_4_52524_51496

5. acetyl-CoA:3-methyl-2-oxobutanoate C-acetyltransferase (thioester-hydrolysing, carboxymethyl-forming), EC 2.3.3.13, 4.1.3.12
   H2O + Acetyl-CoA + 3-Methyl-2-oxobutanoate => H+ + CoA + 2-Isopropylmalate  (cytosol)
   Genes: contig_15_12330_13937

6. 2-Isopropylmalate hydro-lyase, EC 4.2.1.33
   2-Isopropylmalate <=> H2O + 2-Isopropylmaleate  (cytosol)
   Genes: (contig_15_14003_15262 or contig_30_21359_19449) and contig_15_15271_15753

7. 3-Isopropylmalate hydro-lyase, EC 4.2.1.33
   3-Isopropylmalate <=> H2O + 2-Isopropylmaleate  (cytosol)
   Genes: (contig_15_14003_15262 or contig_30_21359_19449) and contig_15_15271_15753

8. 3-isopropylmalate dehydratase, EC 4.2.1.33
   2-Isopropylmalate <=> 3-Isopropylmalate  (cytosol)
   Genes: (contig_15_14003_15262 or contig_30_21359_19449) and contig_15_15271_15753

9. 3-Isopropylmalate:NAD+ oxidoreductase, EC 1.1.1.85
   NAD + 3-Isopropylmalate <=> H+ + NADH + 2-isopropyl-3-oxosuccinate  (cytosol)
   Genes: contig_15_15769_16827

10. 3-isopropylmalate dehydrogenase, EC 1.1.1.85
   NAD + 3-Isopropylmalate => CO2 + NADH + 4MOP  (cytosol)
   Genes: contig_15_15769_16827